Cardiolipin Biosynthesis CL(22:5(4Z,7Z,10Z,13Z,16Z)/22:5(7Z,10Z,13Z,16Z,19Z)/18:0/22:5(7Z,10Z,13Z,16Z,19Z)) (SMP0255220)

Organism: Homo sapiens
Category: Metabolite Pathway / Metabolic

Description
Cardiolipin (CL) is an important component of the inner mitochondrial membrane where it constitutes about 20% of the total lipid composition. It is essential for the optimal function of numerous enzymes that are involved in mitochondrial energy metabolism (Wikipedia). Cardiolipin biosynthesis occurs mainly in the mitochondria, but there also exists an alternative synthesis route for CDP-diacylglycerol that takes place in the endoplasmic reticulum. This second route may supplement this pathway. All membrane-localized enzymes are coloured dark green in the image. First, dihydroxyacetone phosphate (or glycerone phosphate) from glycolysis is used by the cytosolic enzyme glycerol-3-phosphate dehydrogenase [NAD(+)] to synthesize sn-glycerol 3-phosphate. Second, the mitochondrial outer membrane enzyme glycerol-3-phosphate acyltransferase esterifies an acyl-group to the sn-1 position of sn-glycerol 3-phosphate to form 1-acyl-sn-glycerol 3-phosphate (lysophosphatidic acid or LPA). Third, the enzyme 1-acyl-sn-glycerol-3-phosphate acyltransferase converts LPA into phosphatidic acid (PA or 1,2-diacyl-sn-glycerol 3-phosphate) by esterifying an acyl-group to the sn-2 position of the glycerol backbone. PA is then transferred to the inner mitochondrial membrane to continue cardiolipin synthesis. Fourth, magnesium-dependent phosphatidate cytidylyltransferase catalyzes the conversion of PA into CDP-diacylglycerol. Fifth, CDP-diacylglycerol--glycerol-3-phosphate 3-phosphatidyltransferase synthesizes phosphatidylglycerophosphate (PGP). Sixth, phosphatidylglycerophosphatase and protein-tyrosine phosphatase dephosphorylates PGP to form phosphatidylglycerol (PG). Last, cardiolipin synthase catalyzes the synthesis of cardiolipin by transferring a phosphatidyl group from a second CDP-diacylglycerol to PG. It requires a divalent metal cation cofactor.

References
PMID 16678169, PMID 21173190, PMID 22409430, PMID 18238778, PMID 16460752, PMID 24549054, PMID 7772607, PMID 14702039, PMID 17974005